KBase model GCF_000217815.1: D-Glutamine and D-glutamate metabolism
Organism: Pseudothermotoga thermarum DSM 5069
3 reactions and 3 genes.
The model file names no subsystems; reactions are grouped by the subsystem or pathway that their identifiers have in BiGG, VMH, KEGG or MetaCyc, so a group may be only a fragment of its pathway.

1. UDP-N-acetylmuramate:L-alanine ligase (ADP-forming), EC 6.3.2.8
   ATP + L-Alanine + UDP-MurNAc → ADP + Phosphate + H+ + UDP-N-acetylmuramoyl-L-alanine  (cytosol)
   Genes: THETH_RS03470

2. UDP-N-acetylmuramoyl-L-alanine:D-glutamate ligase(ADP-forming), EC 6.3.2.9
   ATP + D-Glutamate + UDP-N-acetylmuramoyl-L-alanine → ADP + Phosphate + H+ + UDP-N-acetylmuramoyl-L-alanyl-D-glutamate  (cytosol)
   Genes: THETH_RS03485

3. glutamate racemase, EC 5.1.1.3
   L-Glutamate ⇌ D-Glutamate  (cytosol)
   Genes: THETH_RS01910

Genes: THETH_RS03470, THETH_RS03485, THETH_RS01910